One subsystem of Lactobacillus sp. 66c (Tjmoutinho/Lactobacillus), a genome-scale metabolic model of Lactobacillus equicursoris 66c: 10 reactions and 6 genes.
The model file names no subsystems; reactions are grouped by the subsystem or pathway that their identifiers have in BiGG, VMH, KEGG or MetaCyc, so a group may be only a fragment of its pathway.

1. 5,10-methylenetetrahydrofolate:NADP+ oxidoreductase, EC 1.5.1.5
   NADP + 5-10-Methylenetetrahydrofolate <=> NADPH + 5-10-Methenyltetrahydrofolate  (cytosol)
   Genes: 872326_._3_._peg_._1361 and 872326_._3_._peg_._1361

2. 5,10-Methenyltetrahydrofolate 5-hydrolase(decyclizing), EC 3.5.4.9
   H2O + 5-10-Methenyltetrahydrofolate <=> H+ + 10-Formyltetrahydrofolate  (cytosol)
   Genes: 872326_._3_._peg_._1603 or (872326_._3_._peg_._1361 and 872326_._3_._peg_._1361)

3. Formate:tetrahydrofolate ligase (ADP-forming), EC 6.3.4.3
   ATP + Formate + Tetrahydrofolate <=> ADP + Phosphate + 10-Formyltetrahydrofolate  (cytosol)
   Genes: 872326_._3_._peg_._1603

4. rxn03005, EC 2.1.2.2
   2 H+ + Tetrahydrofolate + N-Formyl-GAR <=> H2O + 5-10-Methenyltetrahydrofolate + GAR  (cytosol)
   Genes: 872326_._3_._peg_._1379

5. S-Aminomethyldihydrolipoylprotein:(6S)-tetrahydrofolate aminomethyltransferase (ammonia-forming), EC 2.1.2.10
   H2O + 5-10-Methenyltetrahydrofolate <=> H+ + 5-Formyltetrahydrofolate  (cytosol)
   Genes: 872326_._3_._peg_._1379

6. 5-Formyltetrahydrofolate:L-glutamate N-formiminotransferase, EC 2.1.2.5
   L-Glutamate + 5-Formyltetrahydrofolate <=> H+ + Tetrahydrofolate + N-Formyl-L-glutamate  (cytosol)
   Genes: 872326_._3_._peg_._1350

7. 5,6,7,8-Tetrahydrofolate:NADP+ oxidoreductase, EC 1.5.1.3
   NADP + Tetrahydrofolate <=> NADPH + H+ + Dihydrofolate  (cytosol)
   Genes: 872326_._3_._peg_._1690

8. Dihydrofolate:NADP+ oxidoreductase, EC 1.5.1.3
   NADP + Dihydrofolate <=> NADPH + H+ + Folate  (cytosol)
   Genes: 872326_._3_._peg_._1690

9. 5-Formyltetrahydrofolate cyclo-ligase (ADP-forming), EC 6.3.3.2
   ATP + 5-Formyltetrahydrofolate => ADP + Phosphate + 5-10-Methenyltetrahydrofolate  (cytosol)
   Genes: 872326_._3_._peg_._1412

10. 5-methyltetrahydrofolate:NADP+ oxidoreductase, EC 1.5.1.20
   NADPH + H+ + 5-10-Methylenetetrahydrofolate => NADP + 5-Methyltetrahydrofolate  (cytosol)

Subsystem: One carbon pool by folate